Primary bile acid biosynthesis in Acetivibrio thermocellus DSM 1313
Subsystem of Clostridium_thermocellum_DSM_1313_SEED_model (marcelo-nd/bacarena_DF), a genome-scale metabolic model of Acetivibrio thermocellus DSM 1313. It holds 6 reactions and 6 genes.
The model file names no subsystems; reactions are grouped by the subsystem or pathway that their identifiers have in BiGG, VMH, KEGG or MetaCyc, so a group may be only a fragment of its pathway.

- H2O + Taurochenodeoxycholate ⇌ Taurine + Chenodiol in the cytosol_0. chenodeoxycholoyltaurine amidohydrolase (EC 3.5.1.24, 3.5.1.74), encoded by fig|637887.3.peg.1292 or fig|637887.3.peg.2704 or fig|637887.3.peg.2230 or fig|637887.3.peg.1978 or fig|637887.3.peg.1314.
- H2O + Taurocholate ⇌ Taurine + Cholate in the cytosol_0. Taurocholate amidohydrolase (EC 3.5.1.24), encoded by fig|637887.3.peg.1314 or fig|637887.3.peg.1978 or fig|637887.3.peg.2230 or fig|637887.3.peg.2704 or fig|637887.3.peg.1292.
- H2O + Glycocholate ⇌ Glycine + Cholate in the cytosol_0. Glycocholate amidohydrolase (EC 3.5.1.24), encoded by fig|637887.3.peg.1314 or fig|637887.3.peg.1978 or fig|637887.3.peg.2704 or fig|637887.3.peg.2230 or fig|637887.3.peg.1292.
- H2O + Glycochenodeoxycholate ⇌ Glycine + Chenodiol in the cytosol_0. Glycochenodeoxycholate amidohydrolase (EC 3.5.1.24), encoded by fig|637887.3.peg.1292 or fig|637887.3.peg.2230 or fig|637887.3.peg.2704 or fig|637887.3.peg.1978 or fig|637887.3.peg.1314.
- Propionyl-CoA + Choloyl-CoA ⇌ CoA + 3alpha,7alpha,12alpha-Trihydroxy-5beta-24-oxocholestanoyl-CoA in the cytosol_0. 3alpha 7alpha 12alpha trihydroxy 5beta cholanoyl CoA propanoyl CoA C acyltransferase (EC 2.3.1.176), encoded by fig|637887.3.peg.309.
- Propionyl-CoA + Chenodeoxycholoyl-CoA ⇌ CoA + 3alpha,7alpha-Dihydroxy-5beta-24-oxocholestanoyl-CoA in the cytosol_0. Propanoyl-CoA:acetyl-CoA C-acyltransferase (EC 2.3.1.176), encoded by fig|637887.3.peg.309.

Genes: fig|637887.3.peg.1292, fig|637887.3.peg.2704, fig|637887.3.peg.2230, fig|637887.3.peg.1978, fig|637887.3.peg.1314, fig|637887.3.peg.309